Pentose phosphate pathway in an organism or community that the file does not name
Subsystem of MYb535 (Mvgnu/glyclact), a genome-scale metabolic model of an organism or community that the file does not name. It holds 11 reactions and 18 genes.
The model file names no subsystems; reactions are grouped by the subsystem or pathway that their identifiers have in BiGG, VMH, KEGG or MetaCyc, so a group may be only a fragment of its pathway.

reaction | equation | compartment | EC | gene rule | PMID
2-dehydro-3-deoxy-phosphogluconate aldolase | 2-Dehydro-3-deoxy-D-gluconate 6-phosphate → Glyceraldehyde 3-phosphate + Pyruvate | cytosol | 4.1.2.14, 4.1.2.55 | OHGILKNJ_03994 | -
Transaldolase | Glyceraldehyde 3-phosphate + Sedoheptulose 7-phosphate ⇌ D-Erythrose 4-phosphate + D-Fructose 6-phosphate | cytosol | 2.2.1.2 | OHGILKNJ_00626 or OHGILKNJ_04658 | -
Sedoheptulose 1,7-bisphosphate D-glyceraldehyde-3-phosphate-lyase | Sedoheptulose 1,7-bisphosphate ⇌ Dihydroxyacetone phosphate + D-Erythrose 4-phosphate | cytosol | 4.1.2.13 | OHGILKNJ_02050 or OHGILKNJ_02051 or OHGILKNJ_02245 | -
Transketolase | D-Erythrose 4-phosphate + D-Xylulose 5-phosphate ⇌ D-Fructose 6-phosphate + Glyceraldehyde 3-phosphate | cytosol | 2.2.1.1 | OHGILKNJ_00625 or OHGILKNJ_02241 or OHGILKNJ_03384 | -
Transketolase | Alpha-D-Ribose 5-phosphate + D-Xylulose 5-phosphate ⇌ Glyceraldehyde 3-phosphate + Sedoheptulose 7-phosphate | cytosol | 2.2.1.1 | OHGILKNJ_00625 or OHGILKNJ_02241 or OHGILKNJ_03384 | -
Phosphofructokinase (s7p) | ATP + Sedoheptulose 7-phosphate → ADP + H+ + Sedoheptulose 1,7-bisphosphate | cytosol | 2.7.1.11 | OHGILKNJ_01366 | -
Glucose 6-phosphate dehydrogenase | D-Glucose 6-phosphate + NADP+ ⇌ 6-phospho-D-glucono-1,5-lactone + H+ + NADPH | cytosol | 1.1.1.363, 1.1.1.49 | OHGILKNJ_03995 | -
6-phosphogluconolactonase | 6-phospho-D-glucono-1,5-lactone + H2O → 6-Phospho-D-gluconate + H+ | cytosol | 3.1.1.31 | OHGILKNJ_02737 | -
Phosphogluconate dehydrogenase | 6-Phospho-D-gluconate + NADP+ → CO2 + NADPH + D-Ribulose 5-phosphate | cytosol | 1.1.1.351, 1.1.1.44 | OHGILKNJ_04320 | -
Ribulose 5-phosphate 3-epimerase | D-Ribulose 5-phosphate ⇌ D-Xylulose 5-phosphate | cytosol | 5.1.3.1 | OHGILKNJ_00420 or OHGILKNJ_03748 | -
Ribose-5-phosphate isomerase | Alpha-D-Ribose 5-phosphate ⇌ D-Ribulose 5-phosphate | cytosol | 5.3.1.6 | OHGILKNJ_00627 or OHGILKNJ_01640 or OHGILKNJ_02250 | -